De Novo Triacylglycerol Biosynthesis TG(18:2(9Z,12Z)/24:0/20:3(8Z,11Z,14Z)) (SMP0033296, PW034198)

Organism: Homo sapiens
Category: Metabolic

Description:
A triglyceride (TG, triacylglycerol, TAG, or triacylglyceride) is an ester derived from glycerol and three fatty acids. Triglycerides are the main constituents of body fat in humans and other animals, as well as vegetable fat. They are also present in the blood to enable the bidirectional transference of adipose fat and blood glucose from the liver, and are a major component of human skin oils. (Wikipedia) De novo biosynthesis of triglycerides is also known as the phosphatidic acid pathway, and it is mainly associated with the liver and adipose tissue. All membrane-localized enzymes are coloured dark green in the image. First, dihydroxyacetone phosphate (or glycerone phosphate) from glycolysis is used by the cytosolic enzyme glycerol-3-phosphate dehydrogenase [NAD(+)] to synthesize sn-glycerol 3-phosphate. Second, the mitochondrial outer membrane enzyme glycerol-3-phosphate acyltransferase esterifies an acyl-group to the sn-1 position of sn-glycerol 3-phosphate to form 1-acyl-sn-glycerol 3-phosphate (lysophosphatidic acid or LPA). The next three steps are localized to the endoplasmic reticulum membrane. The enzyme 1-acyl-sn-glycerol-3-phosphate acyltransferase converts LPA into phosphatidic acid (1,2-diacyl-sn-glycerol 3-phosphate) by esterifying an acyl-group to the sn-2 position of the glycerol backbone. Next, magnesium-dependent phosphatidate phosphatase catalyzes the conversion of phosphatidic acid into diacylglycerol. Last, the enzyme diacylglycerol O-acyltransferase synthesizes triacylglycerol from diacylglycerol and a fatty acyl-CoA.

Proteins:
Glycerol-3-phosphate acyltransferase 1, mitochondrial (GPAM, Q9HCL2); Glycerol-3-phosphate dehydrogenase [NAD(+)], cytoplasmic (GPD1, P21695); 1-acyl-sn-glycerol-3-phosphate acyltransferase alpha (AGPAT1, Q99943); Diacylglycerol O-acyltransferase 1 (DGAT1, O75907); Phosphatidate phosphatase LPIN1 (LPIN1, Q14693)

Metabolites:
Coenzyme A; DG(18:2(9Z,12Z)/24:0/0:0); Dihomo-gamma-Linolenoyl-CoA; Dihydroxyacetone phosphate; Glycerol 3-phosphate; Hydrogen Ion; LPA(18:2(9Z,12Z)/0:0); Linoleoyl-CoA; NAD; NADH; PA(18:2(9Z,12Z)/24:0); Phosphate; TG(18:2(9Z,12Z)/24:0/20:3(8Z,11Z,14Z)); Tetracosanoyl-CoA; Water

Reactions and transport:
1. NADH + Dihydroxyacetone phosphate + Hydrogen Ion => NAD + Glycerol 3-phosphate; catalyst: Glycerol-3-phosphate dehydrogenase [NAD(+)], cytoplasmic (GPD1)
2. Linoleoyl-CoA + Glycerol 3-phosphate => Coenzyme A + LPA(18:2(9Z,12Z)/0:0); catalyst: Glycerol-3-phosphate acyltransferase 1, mitochondrial (GPAM)
3. Tetracosanoyl-CoA + LPA(18:2(9Z,12Z)/0:0) => Coenzyme A + PA(18:2(9Z,12Z)/24:0); catalyst: 1-acyl-sn-glycerol-3-phosphate acyltransferase alpha (AGPAT1)
4. Water + PA(18:2(9Z,12Z)/24:0) => DG(18:2(9Z,12Z)/24:0/0:0) + Phosphate; catalyst: Phosphatidate phosphatase LPIN1 (LPIN1)
5. Dihomo-gamma-Linolenoyl-CoA + DG(18:2(9Z,12Z)/24:0/0:0) => Coenzyme A + TG(18:2(9Z,12Z)/24:0/20:3(8Z,11Z,14Z)); catalyst: Diacylglycerol O-acyltransferase 1 (DGAT1)

Linked pathways:
Glycolysis via Dihydroxyacetone phosphate

References:
PMID 18238778, PMID 21873652, PMID 16214399, PMID 8944226, PMID 24549054, PMID 7772607, PMID 14702039, PMID 17974005